One subsystem of Path2Models BMID000000141529, a genome-scale metabolic model of Desulfovibrio vulgaris (strain Hildenborough / ATCC 29579 / NCIMB 8303): 3 reactions and 2 genes.
The model assigns no subsystems; reactions are grouped by the KEGG pathway of their KEGG reaction, so a group may be only a fragment of its pathway. Arrows are two-way because the pipeline did not curate directions.

- H2O + UDP-D-glucose(2-) + 2 NAD(+) <=> 3 H(+) + 2 NADH(2-) + UDP-alpha-D-glucuronate(3-) in the intracellular. UDP-glucose:NAD+ 6-oxidoreductase (EC 1.1.1.22), encoded by DVU1907.
- pyruvate + 2-hydroxy-3-oxopropanoate <=> 2-dehydro-3-deoxy-D-glucarate(2-) in the intracellular. R03277 (EC 4.1.2.20), encoded by DVU0343.
- pyruvate + 2-hydroxy-3-oxopropanoate <=> 5-dehydro-4-deoxy-D-glucarate(2-) in the intracellular. 5-Dehydro-4-deoxy-D-glucarate tartronate-semialdehyde-lyase (EC 4.1.2.20), encoded by DVU0343.

Subsystem: Ascorbate and aldarate metabolism